# Cardiolipin Biosynthesis CL(10:0/12:0/i-17:0/i-21:0) (SMP0176899, PW178591)

Organism: Homo sapiens
Category: Metabolic

## Description
Cardiolipin (CL) is an important component of the inner mitochondrial membrane where it constitutes about 20% of the total lipid composition. It is essential for the optimal function of numerous enzymes that are involved in mitochondrial energy metabolism (Wikipedia). Cardiolipin biosynthesis occurs mainly in the mitochondria, but there also exists an alternative synthesis route for CDP-diacylglycerol that takes place in the endoplasmic reticulum. This second route may supplement this pathway. All membrane-localized enzymes are coloured dark green in the image. First, dihydroxyacetone phosphate (or glycerone phosphate) from glycolysis is used by the cytosolic enzyme glycerol-3-phosphate dehydrogenase [NAD(+)] to synthesize sn-glycerol 3-phosphate. Second, the mitochondrial outer membrane enzyme glycerol-3-phosphate acyltransferase esterifies an acyl-group to the sn-1 position of sn-glycerol 3-phosphate to form 1-acyl-sn-glycerol 3-phosphate (lysophosphatidic acid or LPA). Third, the enzyme 1-acyl-sn-glycerol-3-phosphate acyltransferase converts LPA into phosphatidic acid (PA or 1,2-diacyl-sn-glycerol 3-phosphate) by esterifying an acyl-group to the sn-2 position of the glycerol backbone. PA is then transferred to the inner mitochondrial membrane to continue cardiolipin synthesis. Fourth, magnesium-dependent phosphatidate cytidylyltransferase catalyzes the conversion of PA into CDP-diacylglycerol. Fifth, CDP-diacylglycerol--glycerol-3-phosphate 3-phosphatidyltransferase synthesizes phosphatidylglycerophosphate (PGP). Sixth, phosphatidylglycerophosphatase and protein-tyrosine phosphatase dephosphorylates PGP to form phosphatidylglycerol (PG). Last, cardiolipin synthase catalyzes the synthesis of cardiolipin by transferring a phosphatidyl group from a second CDP-diacylglycerol to PG. It requires a divalent metal cation cofactor.

## Reactions among these elements
1. Dihydroxyacetone phosphate + NADH => Glycerol 3-phosphate + NAD; enzyme: Glycerol-3-phosphate dehydrogenase [NAD(+)], cytoplasmic (GPD1)
2. Decanoyl-CoA + Glycerol 3-phosphate => Coenzyme A + LysoPA(10:0/0:0); enzyme: Glycerol-3-phosphate acyltransferase (GPAM), glycerol-3-phosphate acyltransferase
3. LysoPA(10:0/0:0) + Lauroyl-CoA => Coenzyme A + PA(10:0/12:0); enzyme: 1-Acyl-sn-glycerol-3-phosphate acyltransferase epsilon

## Proteins
Glycerol-3-phosphate dehydrogenase [NAD(+)], cytoplasmic (GPD1, P21695); 1-Acyl-sn-glycerol-3-phosphate acyltransferase epsilon (AGPAT5, Q9NUQ2); Phosphatidate cytidylyltransferase 2 (CDS2, O95674); CDP-diacylglycerol--glycerol-3-phosphate 3-phosphatidyltransferase, mitochondrial (PGS1, Q32NB8); Phosphatidylglycerophosphatase and protein-tyrosine phosphatase 1 (PTPMT1, Q8WUK0); Cardiolipin synthase (CRLS1, Q9UJA2); Glycerol-3-phosphate acyltransferase

## Genes in the diagram
GPAM

## Metabolites
CDP-DG(10:0/12:0); CDP-DG(i-17:0/i-21:0); Coenzyme A; Cytidine monophosphate; Cytidine triphosphate; Decanoyl-CoA; Dihydroxyacetone phosphate; Glycerol 3-phosphate; Hydrogen Ion; Lauroyl-CoA; LysoPA(10:0/0:0); NAD; NADH; PA(10:0/12:0); PG(16:0/16:0); PGP(10:0/12:0); Phosphate; Pyrophosphate; Water

## References
PMID 16678169, PMID 21173190, PMID 22409430, PMID 16460752, PMID 24549054, PMID 7772607, PMID 14702039, PMID 17974005